Propanoate metabolism in Bifidobacterium bifidum (metagenomic species pangenome msp_0419)
Subsystem of Gut microbiome atlas model msp_0419, a genome-scale metabolic model of Bifidobacterium bifidum (metagenomic species pangenome msp_0419). It holds 7 reactions.
The model file names no subsystems; reactions are grouped by the subsystem or pathway that their identifiers have in BiGG, VMH, KEGG or MetaCyc, so a group may be only a fragment of its pathway.

1. 2-Hydroxybutyrate:NAD+ oxidoreductase, EC 1.1.1.27
   NADH + H+ + 2-Oxobutyrate => NAD + 2-Hydroxybutyrate  (cytosol)

2. Glycerone-phosphate phospho-lyase, EC 4.2.3.3
   Glycerone-phosphate => Phosphate + H+ + 2-Oxopropanal  (cytosol)

3. Propane-1,2-diol:NAD+ oxidoreductase, EC 1.1.1.77
   NADH + H+ + L-Lactaldehyde => NAD + 1,2-Propanediol  (cytosol)

4. 2-Hydroxybutane-1,2,3-tricarboxylate hydro-lyase, EC 4.2.1.79
   2-Methylcitrate <=> H2O + cis-2-Methylaconitate  (cytosol)

5. Acetyl-CoA:formate C-acetyltransferase, EC 2.3.1.54
   CoA + 2-Oxobutyrate => Formate + Propionyl-CoA  (cytosol)

6. acetyl-CoA:phosphate acetyltransferase, EC 2.3.1.8
   Phosphate + H+ + Propionyl-CoA <=> CoA + Propionyl phosphate  (cytosol)

7. ATP:acetate phosphotransferase, EC 2.7.2.1, 2.7.2.15
   ADP + Propionyl phosphate => ATP + H+ + Propionate  (cytosol)